Phenylalanine, tyrosine and tryptophan biosynthesis in an organism or community that the file does not name
Subsystem of H. lacustris strain nies (asaldivar93/haematococcus_lacustris), a genome-scale metabolic model of an organism or community that the file does not name. It holds 15 reactions and 13 genes.
The model file names no subsystems; reactions are grouped by the subsystem or pathway that their identifiers have in BiGG, VMH, KEGG or MetaCyc, so a group may be only a fragment of its pathway.

1. L-serine hydrolyase (SERH), EC 4.2.1.20
   (1S,2R)-1-C-(indol-3-yl)glycerol 3-phosphate + L-serine -> D-glyceraldehyde 3-phosphate + H2O + L-tryptophan  (chloroplast)
   Genes: KAJ9509510.1
   Rhea 10532|10533|10534|10535; KEGG R02722; MetaNetX MNXR146414

2. D-glyceraldehyde-3-phosphate lyase (G3PL), EC 4.1.2.8, 4.2.1.20
   (1S,2R)-1-C-(indol-3-yl)glycerol 3-phosphate -> D-glyceraldehyde 3-phosphate + Indole  (chloroplast)
   Genes: KAJ9523987.1
   Rhea 14081|14082|14083|14084; KEGG R02340; MetaNetX MNXR151536

3. L-serine hydro-lyase (adding indole; L-tryptophan-forming), chloroplast (TRPS2h), EC 4.2.1.122, 4.2.1.20
   Indole + L-serine -> H2O + L-tryptophan  (chloroplast)
   Genes: KAJ9509510.1
   Rhea 26434|26435|26436|26437; KEGG R00674; MetaNetX MNXR146597

4. 3-deoxy-7-phosphoheptulonate synthase (DPHS), EC 2.5.1.54, 2.5.1.55, 4.1.2.15
   D-erythrose 4-phosphate + H2O + phosphoenolpyruvate -> 7-phospho-2-dehydro-3-deoxy-D-arabino-heptonate + phosphate  (chloroplast)
   Genes: KAJ9530469.1
   Rhea 14717|14718|14719|14720; KEGG R01826; MetaNetX MNXR97218

5. 3-deydroquinate dehydratase (DQDH), EC 4.2.1.10
   3-dehydroquinate <-> 3-dehydroshikimate + H2O  (chloroplast)
   Genes: GFH06234.1
   Rhea 21096|21097|21098|21099; KEGG R03084; MetaNetX MNXR153359

6. Shikimate dehydrogenase (SKDH), EC 1.1.1.25, 1.1.1.282
   3-dehydroshikimate + H+ + NADPH <-> shikimate + NADP(+)  (chloroplast)
   Genes: GFH06234.1
   Rhea 17737|17738|17739|17740; KEGG R02413; MetaNetX MNXR104378

7. Quinate dehydrogenase (NADP) (QUINDHh), EC 1.1.1.166, 1.1.1.24, 1.1.1.282
   NADP(+) + L-quinate <-> 3-dehydroquinate + 2 H+ + NADPH  (chloroplast)
   Genes: GFH06234.1
   Rhea 22364|22365|22366|22367; KEGG R01872; MetaNetX MNXR146204

8. Shikimate kinase (SKK), EC 2.7.1.71
   ATP + shikimate -> ADP + H+ + 3-phosphoshikimate  (chloroplast)
   Genes: KAJ9524048.1
   Rhea 13121|13122|13123|13124; KEGG R02412; MetaNetX MNXR104379

9. 3-phosphoshikimate 1-carboxyvinyltransferase (PSCIT), EC 2.5.1.19
   phosphoenolpyruvate + 3-phosphoshikimate <-> 5-O-(1-carboxyvinyl)-3-phosphoshikimate + phosphate  (chloroplast)
   Genes: GFH08865.1
   Rhea 21256|21257|21258|21259; KEGG R03460; MetaNetX MNXR103226

10. Chorismate synthase (CHRS), EC 4.2.3.5
   5-O-(1-carboxyvinyl)-3-phosphoshikimate -> chorismate + phosphate  (chloroplast)
   Genes: GFH13908.1 or GFH15147.1
   Rhea 21020|21021|21022|21023; KEGG R01714; MetaNetX MNXR96709

11. Anthrnailate synthase (ATNS), EC 4.1.3.27
   chorismate + L-glutamine -> anthranilate + L-glutamate + H+ + pyruvate  (chloroplast)
   Genes: KAJ9511332.1
   Rhea 21732|21733|21734|21735; KEGG R00986; MetaNetX MNXR95843

12. N-(5-Phospho-D-ribosyl)anthranilate:pyrophosphate phosphoribosyl-transferase (ANTPPT), EC 2.4.2.18
   anthranilate + 5-phospho-alpha-D-ribose 1-diphosphate -> H+ + diphosphate + N-(5-phospho-beta-D-ribosyl)anthranilate  (chloroplast)
   Genes: KAJ9509225.1
   Rhea 11768|11769|11770|11771; KEGG R01073; MetaNetX MNXR190678

13. phosphoribosylanthranilate isomerase (PRAI), EC 5.3.1.24
   N-(5-phospho-beta-D-ribosyl)anthranilate <-> 1-(2-carboxyphenylamino)-1-deoxy-D-ribulose 5-phosphate  (chloroplast)
   Genes: KAJ9533735.1
   Rhea 21540|21541|21542|21543; KEGG R03509; MetaNetX MNXR103156

14. Chorismate mutase (CHRM), EC 5.4.99.5
   chorismate <-> prephenate  (chloroplast)
   Genes: GFH20146.1 or GFH24849.1
   Rhea 13897|13898|13899|13900; KEGG R01715; MetaNetX MNXR153200

15. Anthranilate synthase, ammonia (ATNS_nh4), EC 4.1.3.27
   chorismate + NH4(+) -> anthranilate + H+ + H2O + pyruvate  (chloroplast)
   Genes: KAJ9511332.1
   KEGG R00985

Genes: GFH06234.1, GFH08865.1, KAJ9511332.1, GFH13908.1, GFH15147.1, GFH20146.1, GFH24849.1, KAJ9524048.1, KAJ9533735.1, KAJ9509510.1, KAJ9509225.1, KAJ9523987.1, KAJ9530469.1